# Cardiolipin Biosynthesis CL(10:0/i-14:0/17:0/i-24:0) (PW182791)

Organism: Homo sapiens
Category: Metabolic

## Summary
Cardiolipin (CL) is an important component of the inner mitochondrial membrane where it constitutes about 20% of the total lipid composition. It is essential for the optimal function of numerous enzymes that are involved in mitochondrial energy metabolism (Wikipedia). Cardiolipin biosynthesis occurs mainly in the mitochondria, but there also exists an alternative synthesis route for CDP-diacylglycerol that takes place in the endoplasmic reticulum. This second route may supplement this pathway. All membrane-localized enzymes are coloured dark green in the image. First, dihydroxyacetone phosphate (or glycerone phosphate) from glycolysis is used by the cytosolic enzyme glycerol-3-phosphate dehydrogenase [NAD(+)] to synthesize sn-glycerol 3-phosphate. Second, the mitochondrial outer membrane enzyme glycerol-3-phosphate acyltransferase esterifies an acyl-group to the sn-1 position of sn-glycerol 3-phosphate to form 1-acyl-sn-glycerol 3-phosphate (lysophosphatidic acid or LPA). Third, the enzyme 1-acyl-sn-glycerol-3-phosphate acyltransferase converts LPA into phosphatidic acid (PA or 1,2-diacyl-sn-glycerol 3-phosphate) by esterifying an acyl-group to the sn-2 position of the glycerol backbone. PA is then transferred to the inner mitochondrial membrane to continue cardiolipin synthesis. Fourth, magnesium-dependent phosphatidate cytidylyltransferase catalyzes the conversion of PA into CDP-diacylglycerol. Fifth, CDP-diacylglycerol--glycerol-3-phosphate 3-phosphatidyltransferase synthesizes phosphatidylglycerophosphate (PGP). Sixth, phosphatidylglycerophosphatase and protein-tyrosine phosphatase dephosphorylates PGP to form phosphatidylglycerol (PG). Last, cardiolipin synthase catalyzes the synthesis of cardiolipin by transferring a phosphatidyl group from a second CDP-diacylglycerol to PG. It requires a divalent metal cation cofactor.

## References
PMID 16678169, PMID 21173190, PMID 22409430, PMID 18238778, PMID 16460752